AGORA2 Bacteroides sp 9 1 42FAA: Transport, periplasmatic (part 1 of 3)
Organism: Bacteroides sp 9 1 42FAA
536 reactions.

- 1-hydroxy S-ibuprofen-glucuronide [extracellular space] <-> 1-hydroxy S-ibuprofen-glucuronide [periplasm]. 1-hydroxy S-ibuprofen-glucuronide diffusion extracellular to periplasm, no gene assigned.
- 1-hydroxy S-ibuprofen [extracellular space] <-> 1-hydroxy S-ibuprofen [periplasm]. 1-hydroxy S-ibuprofen diffusion extracellular to periplasm, no gene assigned.
- 1-OH-midazolam-glucuronide [extracellular space] <-> 1-OH-midazolam-glucuronide [periplasm]. 1-OH-midazolam-glucuronide diffusion extracellular to periplasm, no gene assigned.
- 1-OH-midazolam [extracellular space] <-> 1-OH-midazolam [periplasm]. 1-OH-midazolam diffusion extracellular to periplasm, no gene assigned.
- meso-2,6-Diaminoheptanedioate [extracellular space] <-> meso-2,6-Diaminoheptanedioate [periplasm]. meso-2,6-Diaminoheptanedioate diffusion extracellular to periplasm, no gene assigned.
- meso-2,6-Diaminoheptanedioate [periplasm] + proton [periplasm] <-> meso-2,6-Diaminoheptanedioate [cytosol] + proton [cytosol]. meso-2,6-Diaminoheptanedioate transport via proton symport, reversible, periplasmatic, no gene assigned.
- 2-hydroxy-atorvastatin-acyl-glucuronide [extracellular space] <-> 2-hydroxy-atorvastatin-acyl-glucuronide [periplasm]. 2-hydroxy-atorvastatin-acyl-glucuronide diffusion extracellular to periplasm, no gene assigned.
- 2-hydroxy-atorvastatin-acid / ortho-hydroxy-atorvastatin acid [extracellular space] <-> 2-hydroxy-atorvastatin-acid / ortho-hydroxy-atorvastatin acid [periplasm]. 2-hydroxy-atorvastatin-acid / ortho-hydroxy-atorvastatin acid diffusion extracellular to periplasm, no gene assigned.
- 2-hydroxy-atorvastatin-lactone-glucuronide [extracellular space] <-> 2-hydroxy-atorvastatin-lactone-glucuronide [periplasm]. 2-hydroxy-atorvastatin-lactone-glucuronide diffusion extracellular to periplasm, no gene assigned.
- 2-hydroxy-atorvastatin-lactone / ortho-hydroxy-atorvastatin lactone [extracellular space] <-> 2-hydroxy-atorvastatin-lactone / ortho-hydroxy-atorvastatin lactone [periplasm]. 2-hydroxy-atorvastatin-lactone / ortho-hydroxy-atorvastatin lactone diffusion extracellular to periplasm, no gene assigned.
- 2-hydroxy S-ibuprofen-glucuronide [extracellular space] <-> 2-hydroxy S-ibuprofen-glucuronide [periplasm]. 2-hydroxy S-ibuprofen-glucuronide diffusion extracellular to periplasm, no gene assigned.
- 2-hydroxy-S-ibuprofen [extracellular space] <-> 2-hydroxy-S-ibuprofen [periplasm]. 2-hydroxy-S-ibuprofen diffusion extracellular to periplasm, no gene assigned.
- 2-Hydroxy Carbamazepine Glucuronide [extracellular space] <-> 2-Hydroxy Carbamazepine Glucuronide [periplasm]. 2-Hydroxy Carbamazepine Glucuronide diffusion extracellular to periplasm, no gene assigned.
- 2-Hydroxycarbamazepine [extracellular space] <-> 2-Hydroxycarbamazepine [periplasm]. 2-Hydroxycarbamazepine diffusion extracellular to periplasm, no gene assigned.
- 2-Hydroxymetronidazole Glucuronide [extracellular space] <-> 2-Hydroxymetronidazole Glucuronide [periplasm]. 2-Hydroxymetronidazole Glucuronide diffusion extracellular to periplasm, no gene assigned.
- 2-Hydroxymetronidazole [extracellular space] <-> 2-Hydroxymetronidazole [periplasm]. 2-Hydroxymetronidazole diffusion extracellular to periplasm, no gene assigned.
- 3-Dehydrochenodeoxycholate [extracellular space] <-> 3-Dehydrochenodeoxycholate [periplasm]. 3-Dehydrochenodeoxycholate diffusion extracellular to periplasm, no gene assigned.
- 3-Dehydrocholate [extracellular space] <-> 3-Dehydrocholate [periplasm]. 3-Dehydrocholate diffusion extracellular to periplasm, no gene assigned.
- 3-hydroxy S-ibuprofen-glucuronide [extracellular space] <-> 3-hydroxy S-ibuprofen-glucuronide [periplasm]. 3-hydroxy S-ibuprofen-glucuronide diffusion extracellular to periplasm, no gene assigned.
- 3-hydroxy S-ibuprofen [extracellular space] <-> 3-hydroxy S-ibuprofen [periplasm]. 3-hydroxy S-ibuprofen diffusion extracellular to periplasm, no gene assigned.
- 3-methoxy-acetaminophen [extracellular space] <-> 3-methoxy-acetaminophen [periplasm]. 3-methoxy-acetaminophen diffusion extracellular to periplasm, no gene assigned.
- 3-Hydroxy Carbamazepine Glucuronide [extracellular space] <-> 3-Hydroxy Carbamazepine Glucuronide [periplasm]. 3-Hydroxy Carbamazepine Glucuronide diffusion extracellular to periplasm, no gene assigned.
- 3-Hydroxycarbamazepine [extracellular space] <-> 3-Hydroxycarbamazepine [periplasm]. 3-Hydroxycarbamazepine diffusion extracellular to periplasm, no gene assigned.
- 3-Hydroxydesloratadine Glucuronide [extracellular space] <-> 3-Hydroxydesloratadine Glucuronide [periplasm]. 3-Hydroxydesloratadine Glucuronide diffusion extracellular to periplasm, no gene assigned.
- 3-Hydroxydesloratadine [extracellular space] <-> 3-Hydroxydesloratadine [periplasm]. 3-Hydroxydesloratadine diffusion extracellular to periplasm, no gene assigned.
- 3-Hydroxy N-Desethylamiodarone Glucuronide (3-Hydroxy_MDEA_Glc) (M15) [extracellular space] <-> 3-Hydroxy N-Desethylamiodarone Glucuronide (3-Hydroxy_MDEA_Glc) (M15) [periplasm]. 3-Hydroxy N-Desethylamiodarone Glucuronide (3-Hydroxy_MDEA_Glc) (M15) diffusion extracellular to periplasm, no gene assigned.
- 3-Hydroxy N-Desethylamiodarone (3-Hydroxy_MDEA) (M8) [extracellular space] <-> 3-Hydroxy N-Desethylamiodarone (3-Hydroxy_MDEA) (M8) [periplasm]. 3-Hydroxy N-Desethylamiodarone (3-Hydroxy_MDEA) (M8) diffusion extracellular to periplasm, no gene assigned.
- 3-Hydroxymorphinan O-Glucuronide [extracellular space] <-> 3-Hydroxymorphinan O-Glucuronide [periplasm]. 3-Hydroxymorphinan O-Glucuronide diffusion extracellular to periplasm, no gene assigned.
- 3-Hydroxymorphinan [extracellular space] <-> 3-Hydroxymorphinan [periplasm]. 3-Hydroxymorphinan diffusion extracellular to periplasm, no gene assigned.
- 4-Dehydroxytempol 1-O-Glucuronide [extracellular space] <-> 4-Dehydroxytempol 1-O-Glucuronide [periplasm]. 4-Dehydroxytempol 1-O-Glucuronide diffusion extracellular to periplasm, no gene assigned.
- 4-Dehydroxytempol [extracellular space] <-> 4-Dehydroxytempol [periplasm]. 4-Dehydroxytempol diffusion extracellular to periplasm, no gene assigned.
- 4-OH-midazolam-glucuronide [extracellular space] <-> 4-OH-midazolam-glucuronide [periplasm]. 4-OH-midazolam-glucuronide diffusion extracellular to periplasm, no gene assigned.
- 4-OH-midazolam [extracellular space] <-> 4-OH-midazolam [periplasm]. 4-OH-midazolam diffusion extracellular to periplasm, no gene assigned.
- 4-Hydroxydiclofenac Glucuronide [extracellular space] <-> 4-Hydroxydiclofenac Glucuronide [periplasm]. 4-Hydroxydiclofenac Glucuronide diffusion extracellular to periplasm, no gene assigned.
- 4-Hydroxydiclofenac [extracellular space] <-> 4-Hydroxydiclofenac [periplasm]. 4-Hydroxydiclofenac diffusion extracellular to periplasm, no gene assigned.
- 4-Hydroxybenzyl Ketoprofen Glucuronide [extracellular space] <-> 4-Hydroxybenzyl Ketoprofen Glucuronide [periplasm]. 4-Hydroxybenzyl Ketoprofen Glucuronide diffusion extracellular to periplasm, no gene assigned.
- 4-Hydroxybenzyl Ketoprofen [extracellular space] <-> 4-Hydroxybenzyl Ketoprofen [periplasm]. 4-Hydroxybenzyl Ketoprofen diffusion extracellular to periplasm, no gene assigned.
- 4-Hydroxy Levamisole Glucuronide [extracellular space] <-> 4-Hydroxy Levamisole Glucuronide [periplasm]. 4-Hydroxy Levamisole Glucuronide diffusion extracellular to periplasm, no gene assigned.
- 4-Hydroxy Levamisole (M1) [extracellular space] <-> 4-Hydroxy Levamisole (M1) [periplasm]. 4-Hydroxy Levamisole (M1) diffusion extracellular to periplasm, no gene assigned.
- 4-Hydroxymethamphetamine Glucuronide [extracellular space] <-> 4-Hydroxymethamphetamine Glucuronide [periplasm]. 4-Hydroxymethamphetamine Glucuronide diffusion extracellular to periplasm, no gene assigned.
- 4-Hydroxymethamphetamine [extracellular space] <-> 4-Hydroxymethamphetamine [periplasm]. 4-Hydroxymethamphetamine diffusion extracellular to periplasm, no gene assigned.
- 4-Hydroxypropranolol Glucuronide [extracellular space] <-> 4-Hydroxypropranolol Glucuronide [periplasm]. 4-Hydroxypropranolol Glucuronide diffusion extracellular to periplasm, no gene assigned.
- 4-Hydroxypropanolol [extracellular space] <-> 4-Hydroxypropanolol [periplasm]. 4-Hydroxypropanolol diffusion extracellular to periplasm, no gene assigned.
- 4-Hydroxy Triazolam Glucuronide [extracellular space] <-> 4-Hydroxy Triazolam Glucuronide [periplasm]. 4-Hydroxy Triazolam Glucuronide diffusion extracellular to periplasm, no gene assigned.
- 4-Hydroxytriazolam [extracellular space] <-> 4-Hydroxytriazolam [periplasm]. 4-Hydroxytriazolam diffusion extracellular to periplasm, no gene assigned.
- 4-Hydroxyvoriconazole Glucuronide [extracellular space] <-> 4-Hydroxyvoriconazole Glucuronide [periplasm]. 4-Hydroxyvoriconazole Glucuronide diffusion extracellular to periplasm, no gene assigned.
- 4-Hydroxyvoriconazole [extracellular space] <-> 4-Hydroxyvoriconazole [periplasm]. 4-Hydroxyvoriconazole diffusion extracellular to periplasm, no gene assigned.
- 5-hydroxy-fluvastatin-glucuronide [extracellular space] <-> 5-hydroxy-fluvastatin-glucuronide [periplasm]. 5-hydroxy-fluvastatin-glucuronide diffusion extracellular to periplasm, no gene assigned.
- 5-hydroxy-fluvastatin [extracellular space] <-> 5-hydroxy-fluvastatin [periplasm]. 5-hydroxy-fluvastatin diffusion extracellular to periplasm, no gene assigned.
- 5-Hydroxy-Sulfapyridine-O-Glucuronide [extracellular space] <-> 5-Hydroxy-Sulfapyridine-O-Glucuronide [periplasm]. 5-Hydroxy-Sulfapyridine-O-Glucuronide diffusion extracellular to periplasm, no gene assigned.
- 5-Hydroxy-Sulfapyridine [extracellular space] <-> 5-Hydroxy-Sulfapyridine [periplasm]. 5-Hydroxy-Sulfapyridine diffusion extracellular to periplasm, no gene assigned.
- 6-beta-OH-gliclazide-glucuronide [extracellular space] <-> 6-beta-OH-gliclazide-glucuronide [periplasm]. 6-beta-OH-gliclazide-glucuronide diffusion extracellular to periplasm, no gene assigned.
- 6-beta-OH-gliclazide [extracellular space] <-> 6-beta-OH-gliclazide [periplasm]. 6-beta-OH-gliclazide diffusion extracellular to periplasm, no gene assigned.
- 6-hydroxy-fluvastatin-glucuronide [extracellular space] <-> 6-hydroxy-fluvastatin-glucuronide [periplasm]. 6-hydroxy-fluvastatin-glucuronide diffusion extracellular to periplasm, no gene assigned.
- 6-hydroxy-fluvastatin [extracellular space] <-> 6-hydroxy-fluvastatin [periplasm]. 6-hydroxy-fluvastatin diffusion extracellular to periplasm, no gene assigned.
- 7-beta-OH-gliclazide-glucuronide [extracellular space] <-> 7-beta-OH-gliclazide-glucuronide [periplasm]. 7-beta-OH-gliclazide-glucuronide diffusion extracellular to periplasm, no gene assigned.
- 7-beta-OH-gliclazide [extracellular space] <-> 7-beta-OH-gliclazide [periplasm]. 7-beta-OH-gliclazide diffusion extracellular to periplasm, no gene assigned.
- 7-hydroxy-Efavirenz Glucuronide [extracellular space] <-> 7-hydroxy-Efavirenz Glucuronide [periplasm]. 7-hydroxy-Efavirenz Glucuronide diffusion extracellular to periplasm, no gene assigned.
- 7-hydroxy-Efavirenz [extracellular space] <-> 7-hydroxy-Efavirenz [periplasm]. 7-hydroxy-Efavirenz diffusion extracellular to periplasm, no gene assigned.
- 8,14-Dihydroxyefavirenz Glucuronide [extracellular space] <-> 8,14-Dihydroxyefavirenz Glucuronide [periplasm]. 8,14-Dihydroxyefavirenz Glucuronide diffusion extracellular to periplasm, no gene assigned.
- 8,14-Dihydroxyefavirenz [extracellular space] <-> 8,14-Dihydroxyefavirenz [periplasm]. 8,14-Dihydroxyefavirenz diffusion extracellular to periplasm, no gene assigned.
- 8-hydroxy-Efavirenz Glucuronide [extracellular space] <-> 8-hydroxy-Efavirenz Glucuronide [periplasm]. 8-hydroxy-Efavirenz Glucuronide diffusion extracellular to periplasm, no gene assigned.
- 8-hydroxy-Efavirenz [extracellular space] <-> 8-hydroxy-Efavirenz [periplasm]. 8-hydroxy-Efavirenz diffusion extracellular to periplasm, no gene assigned.
- Acetaminophen glucuronide [extracellular space] <-> Acetaminophen glucuronide [periplasm]. Acetaminophen glucuronide diffusion extracellular to periplasm, no gene assigned.
- Acetaminophen Glucuronide [extracellular space] <-> Acetaminophen Glucuronide [periplasm]. Acetaminophen Glucuronide diffusion extracellular to periplasm, no gene assigned.
- acetaminophen/ paracetamol [extracellular space] <-> acetaminophen/ paracetamol [periplasm]. acetaminophen/ paracetamol diffusion extracellular to periplasm, no gene assigned.
- Acetyl 4-Aminobenzoylglycine Glucuronide [extracellular space] <-> Acetyl 4-Aminobenzoylglycine Glucuronide [periplasm]. Acetyl 4-Aminobenzoylglycine Glucuronide diffusion extracellular to periplasm, no gene assigned.
- Acetyl 4-Aminobenzoylglycine [extracellular space] <-> Acetyl 4-Aminobenzoylglycine [periplasm]. Acetyl 4-Aminobenzoylglycine diffusion extracellular to periplasm, no gene assigned.
- Acetate [extracellular space] <-> Acetate [periplasm]. acetate diffusion extracellular to periplasm, no gene assigned.
- Acetate [periplasm] <-> Acetate [cytosol]. acetate transporter, periplasmatic, no gene assigned.
- Adenosine [extracellular space] <-> Adenosine [periplasm]. Adenosine diffusion extracellular to periplasm, no gene assigned.
- Adenosine [periplasm] + proton [periplasm] <-> Adenosine [cytosol] + proton [cytosol]. Adenosine Transport Cnt3, periplasmatic, no gene assigned.
- Adenosylcobalamin [extracellular space] <-> Adenosylcobalamin [periplasm]. Adenosylcobalamin diffusion extracellular to periplasm, no gene assigned.
- Adenosylcobalamin [periplasm] + ATP [cytosol] + Water [cytosol] -> Adenosylcobalamin [cytosol] + ADP [cytosol] + proton [cytosol] + hydrogenphosphate [cytosol]. Adenosylcobalamin transport via ABC system, periplasmatic, no gene assigned.
- 4-Hydroxyalprazolam Glucuronide [extracellular space] <-> 4-Hydroxyalprazolam Glucuronide [periplasm]. 4-Hydroxyalprazolam Glucuronide diffusion extracellular to periplasm, no gene assigned.
- 4-Hydroxyalprazolam [extracellular space] <-> 4-Hydroxyalprazolam [periplasm]. 4-Hydroxyalprazolam diffusion extracellular to periplasm, no gene assigned.
- Alpha-Hydroxyalprazolam Glucuronide [extracellular space] <-> Alpha-Hydroxyalprazolam Glucuronide [periplasm]. Alpha-Hydroxyalprazolam Glucuronide diffusion extracellular to periplasm, no gene assigned.
- Alpha-Hydroxyalprazolam [extracellular space] <-> Alpha-Hydroxyalprazolam [periplasm]. Alpha-Hydroxyalprazolam diffusion extracellular to periplasm, no gene assigned.
- Desmethylalfentanil Glucuronide (AM14 Glucuronide) [extracellular space] <-> Desmethylalfentanil Glucuronide (AM14 Glucuronide) [periplasm]. Desmethylalfentanil Glucuronide (AM14 Glucuronide) diffusion extracellular to periplasm, no gene assigned.
- Desmethylalfentanil (AM14) [extracellular space] <-> Desmethylalfentanil (AM14) [periplasm]. Desmethylalfentanil (AM14) diffusion extracellular to periplasm, no gene assigned.
- AM1c (cyclosporine) [extracellular space] <-> AM1c (cyclosporine) [periplasm]. AM1c (cyclosporine) diffusion extracellular to periplasm, no gene assigned.
- AM1c-glucuronide (cyclosporine) [extracellular space] <-> AM1c-glucuronide (cyclosporine) [periplasm]. AM1c-glucuronide (cyclosporine) diffusion extracellular to periplasm, no gene assigned.
- N-(4-Hydroxyphenyl)Propanamide Glucuronide (AM5 Glucuronide) [extracellular space] <-> N-(4-Hydroxyphenyl)Propanamide Glucuronide (AM5 Glucuronide) [periplasm]. N-(4-Hydroxyphenyl)Propanamide Glucuronide (AM5 Glucuronide) diffusion extracellular to periplasm, no gene assigned.
- N-(4-Hydroxyphenyl)Propanamide (AM5) [extracellular space] <-> N-(4-Hydroxyphenyl)Propanamide (AM5) [periplasm]. N-(4-Hydroxyphenyl)Propanamide (AM5) diffusion extracellular to periplasm, no gene assigned.
- Desmethylnoralfentanil Glucuronide (AM6 Glucuronide) [extracellular space] <-> Desmethylnoralfentanil Glucuronide (AM6 Glucuronide) [periplasm]. Desmethylnoralfentanil Glucuronide (AM6 Glucuronide) diffusion extracellular to periplasm, no gene assigned.
- Desmethylnoralfentanil (AM6) [extracellular space] <-> Desmethylnoralfentanil (AM6) [periplasm]. Desmethylnoralfentanil (AM6) diffusion extracellular to periplasm, no gene assigned.
- Carboxylamiodarone Glucuronide (M19) [extracellular space] <-> Carboxylamiodarone Glucuronide (M19) [periplasm]. Carboxylamiodarone Glucuronide (M19) diffusion extracellular to periplasm, no gene assigned.
- Carboxylamiodarone (M12) [extracellular space] <-> Carboxylamiodarone (M12) [periplasm]. Carboxylamiodarone (M12) diffusion extracellular to periplasm, no gene assigned.
- Amiodarone Glucuronide (M16) [extracellular space] <-> Amiodarone Glucuronide (M16) [periplasm]. Amiodarone Glucuronide (M16) diffusion extracellular to periplasm, no gene assigned.
- Amiodarone [extracellular space] <-> Amiodarone [periplasm]. Amiodarone diffusion extracellular to periplasm, no gene assigned.
- Amantadine M6 Glucuronide [extracellular space] <-> Amantadine M6 Glucuronide [periplasm]. Amantadine M6 Glucuronide diffusion extracellular to periplasm, no gene assigned.
- Oxidation Product Of M3 M6 [extracellular space] <-> Oxidation Product Of M3 M6 [periplasm]. Oxidation Product Of M3 M6 diffusion extracellular to periplasm, no gene assigned.
- 4-Aminobenzoylglycine Glucuronide [extracellular space] <-> 4-Aminobenzoylglycine Glucuronide [periplasm]. 4-Aminobenzoylglycine Glucuronide diffusion extracellular to periplasm, no gene assigned.
- 4-Aminobenzoylglycine [extracellular space] <-> 4-Aminobenzoylglycine [periplasm]. 4-Aminobenzoylglycine diffusion extracellular to periplasm, no gene assigned.
- Arabinotriose [extracellular space] <-> Arabinotriose [periplasm]. Arabinotriose diffusion extracellular to periplasm, no gene assigned.
- L-arabinose [extracellular space] <-> L-arabinose [periplasm]. L-arabinose diffusion extracellular to periplasm, no gene assigned.
- L-arabinose [periplasm] + proton [periplasm] <-> L-arabinose [cytosol] + proton [cytosol]. L-arabinose transport via proton symport, periplasmatic, no gene assigned.
- Arsenobetaine [extracellular space] <-> Arsenobetaine [periplasm]. Arsenobetaine diffusion extracellular to periplasm, no gene assigned.
- Arsenobetaine [periplasm] + ATP [cytosol] + Water [cytosol] -> ADP [cytosol] + Arsenobetaine [cytosol] + proton [cytosol] + hydrogenphosphate [cytosol]. arsenobetaine transport in via ABC system, periplasmatic, no gene assigned.
- atorvastatin-acid [extracellular space] <-> atorvastatin-acid [periplasm]. atorvastatin-acid diffusion extracellular to periplasm, no gene assigned.
- atorvastatin-acyl-glucuronide / G2 [extracellular space] <-> atorvastatin-acyl-glucuronide / G2 [periplasm]. atorvastatin-acyl-glucuronide / G2 diffusion extracellular to periplasm, no gene assigned.
- atorvastatin-ether-glucuronide -G1 [extracellular space] <-> atorvastatin-ether-glucuronide -G1 [periplasm]. atorvastatin-ether-glucuronide -G1 diffusion extracellular to periplasm, no gene assigned.
- atorvastatin-lactone-ether-glucuronide / G3 [extracellular space] <-> atorvastatin-lactone-ether-glucuronide / G3 [periplasm]. atorvastatin-lactone-ether-glucuronide / G3 diffusion extracellular to periplasm, no gene assigned.
- atorvastatin-lactone [extracellular space] <-> atorvastatin-lactone [periplasm]. atorvastatin-lactone diffusion extracellular to periplasm, no gene assigned.
- Bis-(P-Hydroxy-Phenyl)-Pyridyl-2-Methane Glucuronide [extracellular space] <-> Bis-(P-Hydroxy-Phenyl)-Pyridyl-2-Methane Glucuronide [periplasm]. Bis-(P-Hydroxy-Phenyl)-Pyridyl-2-Methane Glucuronide diffusion extracellular to periplasm, no gene assigned.
- (Bis-(P-Hydroxyphenyl)-Pyridyl-2-Methane [extracellular space] <-> (Bis-(P-Hydroxyphenyl)-Pyridyl-2-Methane [periplasm]. (Bis-(P-Hydroxyphenyl)-Pyridyl-2-Methane diffusion extracellular to periplasm, no gene assigned.
- BILR 355 [extracellular space] <-> BILR 355 [periplasm]. BILR 355 diffusion extracellular to periplasm, no gene assigned.
- BILR M10 [extracellular space] <-> BILR M10 [periplasm]. BILR M10 diffusion extracellular to periplasm, no gene assigned.
- BILR M12 [extracellular space] <-> BILR M12 [periplasm]. BILR M12 diffusion extracellular to periplasm, no gene assigned.
- BILR M14 [extracellular space] <-> BILR M14 [periplasm]. BILR M14 diffusion extracellular to periplasm, no gene assigned.
- BILR M15 [extracellular space] <-> BILR M15 [periplasm]. BILR M15 diffusion extracellular to periplasm, no gene assigned.
- BILR M16 [extracellular space] <-> BILR M16 [periplasm]. BILR M16 diffusion extracellular to periplasm, no gene assigned.
- BILR M7 [extracellular space] <-> BILR M7 [periplasm]. BILR M7 diffusion extracellular to periplasm, no gene assigned.
- Brivudine [extracellular space] <-> Brivudine [periplasm]. Brivudine diffusion extracellular to periplasm, no gene assigned.
- Brivudine [periplasm] + proton [periplasm] -> Brivudine [cytosol] + proton [cytosol]. Brivudine transport in via proton symport, periplasmatic, no gene assigned.
- Bosentan Glucuronide [extracellular space] <-> Bosentan Glucuronide [periplasm]. Bosentan Glucuronide diffusion extracellular to periplasm, no gene assigned.
- Bosentan [extracellular space] <-> Bosentan [periplasm]. Bosentan diffusion extracellular to periplasm, no gene assigned.
- (E)-5-(2-Bromovinyl)Uracil [cytosol] -> (E)-5-(2-Bromovinyl)Uracil [periplasm]. (E)-5-(2-Bromovinyl)Uracil export, periplasmatic, no gene assigned.
- (E)-5-(2-Bromovinyl)Uracil [extracellular space] <-> (E)-5-(2-Bromovinyl)Uracil [periplasm]. (E)-5-(2-Bromovinyl)Uracil diffusion extracellular to periplasm, no gene assigned.
- Benzoic Acid Glucuronide [extracellular space] <-> Benzoic Acid Glucuronide [periplasm]. Benzoic Acid Glucuronide diffusion extracellular to periplasm, no gene assigned.
- benzoate [extracellular space] <-> benzoate [periplasm]. benzoate diffusion extracellular to periplasm, no gene assigned.
- chenodeoxycholate [extracellular space] <-> chenodeoxycholate [periplasm]. chenodeoxycholate diffusion extracellular to periplasm, no gene assigned.
- calcium(2+) [extracellular space] <-> calcium(2+) [periplasm]. calcium(2+) diffusion extracellular to periplasm (EC 3.6.3.8), no gene assigned.
- ATP [cytosol] + calcium(2+) [periplasm] + Water [cytosol] -> ADP [cytosol] + calcium(2+) [cytosol] + proton [cytosol] + hydrogenphosphate [cytosol]. calcium transport via ABC system, periplasmatic (EC 3.6.3, 3.6.3.8), no gene assigned.
- S-carboxy ibuprofen glucuronide [extracellular space] <-> S-carboxy ibuprofen glucuronide [periplasm]. S-carboxy ibuprofen glucuronide diffusion extracellular to periplasm, no gene assigned.
- S-carboxy ibuprofen [extracellular space] <-> S-carboxy ibuprofen [periplasm]. S-carboxy ibuprofen diffusion extracellular to periplasm, no gene assigned.
- Cob(I)alamin [extracellular space] <-> Cob(I)alamin [periplasm]. Cob(I)alamin diffusion extracellular to periplasm, no gene assigned.
- ATP [cytosol] + Cob(I)alamin [periplasm] + Water [cytosol] -> ADP [cytosol] + Cob(I)alamin [cytosol] + proton [cytosol] + hydrogenphosphate [cytosol]. Cob(1)alamin transport via ABC system, periplasmatic (EC 3.6.3.33), no gene assigned.
- Cob(II)alamin [extracellular space] <-> Cob(II)alamin [periplasm]. Cob(II)alamin diffusion extracellular to periplasm, no gene assigned.
- ATP [cytosol] + Cob(II)alamin [periplasm] + Water [cytosol] -> ADP [cytosol] + Cob(II)alamin [cytosol] + proton [cytosol] + hydrogenphosphate [cytosol]. Cob(II)alamin transport via ABC system, periplasmatic, no gene assigned.
- Carbamazepine Glucuronide [extracellular space] <-> Carbamazepine Glucuronide [periplasm]. Carbamazepine Glucuronide diffusion extracellular to periplasm, no gene assigned.
- Carbamazepine [extracellular space] <-> Carbamazepine [periplasm]. Carbamazepine diffusion extracellular to periplasm, no gene assigned.
- ATP [cytosol] + Cadmium [cytosol] + Water [cytosol] -> ADP [cytosol] + Cadmium [periplasm] + proton [cytosol] + hydrogenphosphate [cytosol]. cadmium transport out via ABC system, periplasmatic, no gene assigned.
- Cadmium [extracellular space] <-> Cadmium [periplasm]. Cadmium diffusion extracellular to periplasm, no gene assigned.
- CD6168 Glucuronide [extracellular space] <-> CD6168 Glucuronide [periplasm]. CD6168 Glucuronide diffusion extracellular to periplasm, no gene assigned.
- CD6168 [extracellular space] <-> CD6168 [periplasm]. CD6168 diffusion extracellular to periplasm, no gene assigned.
- Chloramphenicol 3-Glucuronide [extracellular space] <-> Chloramphenicol 3-Glucuronide [periplasm]. Chloramphenicol 3-Glucuronide diffusion extracellular to periplasm, no gene assigned.
- Chloramphenicol [extracellular space] <-> Chloramphenicol [periplasm]. Chloramphenicol diffusion extracellular to periplasm, no gene assigned.
- Cholate [extracellular space] <-> Cholate [periplasm]. Cholate diffusion extracellular to periplasm, no gene assigned.
- Citrate [extracellular space] <-> Citrate [periplasm]. Citrate diffusion extracellular to periplasm, no gene assigned.
- ATP [cytosol] + 2 Citrate [periplasm] + Fe3+ [periplasm] + Water [cytosol] -> ADP [cytosol] + 2 Citrate [cytosol] + Fe3+ [cytosol] + proton [cytosol] + hydrogenphosphate [cytosol]. iron (III) dicitrate transport via ABC system, periplasmatic, no gene assigned.
- Carboxycelecoxib Glucuronide [extracellular space] <-> Carboxycelecoxib Glucuronide [periplasm]. Carboxycelecoxib Glucuronide diffusion extracellular to periplasm, no gene assigned.
- Carboxycelecoxib [extracellular space] <-> Carboxycelecoxib [periplasm]. Carboxycelecoxib diffusion extracellular to periplasm, no gene assigned.
- Celecoxib Glucuronide [extracellular space] <-> Celecoxib Glucuronide [periplasm]. Celecoxib Glucuronide diffusion extracellular to periplasm, no gene assigned.
- Celecoxib [extracellular space] <-> Celecoxib [periplasm]. Celecoxib diffusion extracellular to periplasm, no gene assigned.
- Clopidogrel Carboxylic Acid [extracellular space] <-> Clopidogrel Carboxylic Acid [periplasm]. Clopidogrel Carboxylic Acid diffusion extracellular to periplasm, no gene assigned.
- Clopidogrel Acyl-Beta-D-Glucuronide [extracellular space] <-> Clopidogrel Acyl-Beta-D-Glucuronide [periplasm]. Clopidogrel Acyl-Beta-D-Glucuronide diffusion extracellular to periplasm, no gene assigned.
- Chloride [extracellular space] <-> Chloride [periplasm]. Chloride diffusion extracellular to periplasm, no gene assigned.
- Chloride [periplasm] <-> Chloride [cytosol]. Major Facilitator(MFS) TCDB:2.A.1.14.6, periplasmatic, no gene assigned.
- Carbon dioxide [extracellular space] <-> Carbon dioxide [periplasm]. carbon dioxide diffusion extracellular to periplasm, no gene assigned.
- Carbon dioxide [periplasm] <-> Carbon dioxide [cytosol]. CO2 Transporter via Diffusion, periplasmatic, no gene assigned.
- Co2+ [extracellular space] <-> Co2+ [periplasm]. Co2+ diffusion extracellular to periplasm, no gene assigned.
- Co2+ [cytosol] <-> Co2+ [periplasm]. cobalt transport in/out via permease (no H+), periplasmatic, no gene assigned.
- chromate [cytosol] + proton [periplasm] <-> chromate [periplasm] + proton [cytosol]. chromate transport out via proton antiport, periplasmatic, no gene assigned.
- chromate [extracellular space] <-> chromate [periplasm]. chromate diffusion extracellular to periplasm, no gene assigned.
- cerivastatin-M1 [extracellular space] <-> cerivastatin-M1 [periplasm]. cerivastatin-M1 diffusion extracellular to periplasm, no gene assigned.
- cerivastatin-M23 [extracellular space] <-> cerivastatin-M23 [periplasm]. cerivastatin-M23 diffusion extracellular to periplasm, no gene assigned.
- cytosine [extracellular space] <-> cytosine [periplasm]. cytosine diffusion extracellular to periplasm, no gene assigned.
- cytosine [periplasm] + proton [periplasm] -> cytosine [cytosol] + proton [cytosol]. cytosine transport in via proton symport, periplasmatic, no gene assigned.
- crotonobetaine [extracellular space] <-> crotonobetaine [periplasm]. crotonobetaine diffusion extracellular to periplasm, no gene assigned.
- ATP [cytosol] + crotonobetaine [periplasm] + Water [cytosol] -> ADP [cytosol] + crotonobetaine [cytosol] + proton [cytosol] + hydrogenphosphate [cytosol]. Crotono-betaine ABC transport, periplasmatic, no gene assigned.
- Cu2+ [extracellular space] <-> Cu2+ [periplasm]. Cu2+ diffusion extracellular to periplasm, no gene assigned.
- ATP [cytosol] + Cu2+ [periplasm] + Water [cytosol] -> ADP [cytosol] + Cu2+ [cytosol] + proton [cytosol] + hydrogenphosphate [cytosol]. Copper transport via ABC system, periplasmatic, no gene assigned.
- ATP [cytosol] + Cu2+ [cytosol] + Water [cytosol] -> ADP [cytosol] + Cu2+ [periplasm] + proton [cytosol] + hydrogenphosphate [cytosol]. Copper export via ATPase, periplasmatic, no gene assigned.
- cerivastatin-M1-glucuronide [extracellular space] <-> cerivastatin-M1-glucuronide [periplasm]. cerivastatin-M1-glucuronide diffusion extracellular to periplasm, no gene assigned.
- cerivastatin-M23-glucuronide [extracellular space] <-> cerivastatin-M23-glucuronide [periplasm]. cerivastatin-M23-glucuronide diffusion extracellular to periplasm, no gene assigned.
- Cytidine [extracellular space] <-> Cytidine [periplasm]. Cytidine diffusion extracellular to periplasm, no gene assigned.
- Cytidine [periplasm] + proton [periplasm] <-> Cytidine [cytosol] + proton [cytosol]. Cytidine Transport in via Proton Symport, Reversible, periplasmatic, no gene assigned.
- Deaminated Amiodarone Glucuronide (M14) [extracellular space] <-> Deaminated Amiodarone Glucuronide (M14) [periplasm]. Deaminated Amiodarone Glucuronide (M14) diffusion extracellular to periplasm, no gene assigned.
- Deaminated Amiodarone (M5) [extracellular space] <-> Deaminated Amiodarone (M5) [periplasm]. Deaminated Amiodarone (M5) diffusion extracellular to periplasm, no gene assigned.
- 2-deoxyadenosine [extracellular space] <-> 2-deoxyadenosine [periplasm]. 2-deoxyadenosine diffusion extracellular to periplasm, no gene assigned.
- 2-deoxyadenosine [periplasm] + proton [periplasm] <-> 2-deoxyadenosine [cytosol] + proton [cytosol]. deoxyadenosine transport in via proton symport reversible, periplasmatic, no gene assigned.